Butanoate metabolism in Lacticaseibacillus rhamnosus
Subsystem of Lactobacillus rhamnosus strain Lrh23 (Tjmoutinho/Lactobacillus), a genome-scale metabolic model of Lacticaseibacillus rhamnosus. It holds 3 reactions and 3 genes.
The model file names no subsystems; reactions are grouped by the subsystem or pathway that their identifiers have in BiGG, VMH, KEGG or MetaCyc, so a group may be only a fragment of its pathway.

reaction | equation | compartment | EC | gene rule | PMID
(R)-Acetoin racemase | ACTN ⇌ (S)-Acetoin | cytosol | 5.1.2.4 | 47715_._143_._peg_._1234 | -
rxn02527 | NADH + H+ + Butanal ⇌ NAD + n-Butanol | cytosol | 1.1.1.- | 47715_._143_._peg_._654 | -
Acetoacetate:CoA ligase (AMP-forming) | ATP + CoA + Acetoacetate → PPi + AMP + H+ + Acetoacetyl-CoA | cytosol | 6.2.1.16 | 47715_._143_._peg_._2032 | -